A KEGG organism pathway
Organism: Arthrobacter agilis (Prokaryotes > Bacteria > Actinomycetota > Arthrobacter)
Genes are placed on KEGG's reference pathway by orthology. The organism may not use every step.
Only part of this genome's gene assignments is listed here.

Reaction sequence 1
Step 1: Pyruvate => (S)-2-Acetolactate. (S)-2-Acetolactate + CO2 <=> 2 Pyruvate (R00226, EC 2.2.1.6). Catalysed by acetolactate synthase I/II/III large subunit: ilvB (NCTC2676_1_00538), ilvB1 (NCTC2676_1_01781), ilvG (NCTC2676_1_02841); acetolactate synthase I/III small subunit: ilvH (NCTC2676_1_01780).
Step 2: (S)-2-Acetolactate <=> 3-Hydroxy-3-methyl-2-oxobutanoic acid (R05071, EC 1.1.1.86). Catalysed by ketol-acid reductoisomerase: ilvC (NCTC2676_1_01779).
Step 3: 3-Hydroxy-3-methyl-2-oxobutanoic acid => (R)-2,3-Dihydroxy-3-methylbutanoate. (R)-2,3-Dihydroxy-3-methylbutanoate + NADP+ <=> 3-Hydroxy-3-methyl-2-oxobutanoic acid + NADPH + H+ (R04440, EC 1.1.1.86). Catalysed by ketol-acid reductoisomerase: ilvC.
* Alternative to steps 2-3: (S)-2-Acetolactate => (R)-2,3-Dihydroxy-3-methylbutanoate. (R)-2,3-Dihydroxy-3-methylbutanoate + NADP+ <=> (S)-2-Acetolactate + NADPH + H+ (R04439, EC 1.1.1.86). Catalysed by ketol-acid reductoisomerase: ilvC.
Step 4: (R)-2,3-Dihydroxy-3-methylbutanoate => 3-Methyl-2-oxobutanoic acid. (R)-2,3-Dihydroxy-3-methylbutanoate <=> 3-Methyl-2-oxobutanoic acid + H2O (R04441, EC 4.2.1.9). Catalysed by dihydroxy-acid dehydratase: ilvD (NCTC2676_1_01782).
Step 5: 3-Methyl-2-oxobutanoic acid <=> L-Valine. L-Valine + 2-Oxoglutarate <=> 3-Methyl-2-oxobutanoic acid + L-Glutamate (R01214, EC 2.6.1.42). Catalysed by branched-chain amino acid aminotransferase: ilvE (NCTC2676_1_01770).
Step 6: New starting compound: 2-Oxobutanoate => (S)-2-Aceto-2-hydroxybutanoate. Pyruvate + 2-Oxobutanoate <=> (S)-2-Aceto-2-hydroxybutanoate + CO2 (R08648, EC 2.2.1.6). Catalysed by acetolactate synthase I/II/III large subunit: ilvB, ilvB1, ilvG; acetolactate synthase I/III small subunit: ilvH.
Step 7: (S)-2-Aceto-2-hydroxybutanoate <=> (R)-3-Hydroxy-3-methyl-2-oxopentanoate (R05069, EC 1.1.1.86). Catalysed by ketol-acid reductoisomerase: ilvC.
Step 8: (R)-3-Hydroxy-3-methyl-2-oxopentanoate => (R)-2,3-Dihydroxy-3-methylpentanoate. (R)-2,3-Dihydroxy-3-methylpentanoate + NADP+ <=> (R)-3-Hydroxy-3-methyl-2-oxopentanoate + NADPH + H+ (R05068, EC 1.1.1.86). Catalysed by ketol-acid reductoisomerase: ilvC.
Step 9: (R)-2,3-Dihydroxy-3-methylpentanoate => (S)-3-Methyl-2-oxopentanoic acid. (R)-2,3-Dihydroxy-3-methylpentanoate <=> (S)-3-Methyl-2-oxopentanoic acid + H2O (R05070, EC 4.2.1.9). Catalysed by dihydroxy-acid dehydratase: ilvD.
Step 10: (S)-3-Methyl-2-oxopentanoic acid <=> L-Isoleucine. L-Isoleucine + 2-Oxoglutarate <=> (S)-3-Methyl-2-oxopentanoic acid + L-Glutamate (R02199, EC 2.6.1.42). Catalysed by branched-chain amino acid aminotransferase: ilvE.

Reaction sequence 2
Step 1: L-Aspartate => 4-Phospho-L-aspartate. ATP + L-Aspartate <=> ADP + 4-Phospho-L-aspartate (R00480, EC 2.7.2.4). Catalysed by aspartate kinase: lysC (NCTC2676_1_00328).
Step 2: 4-Phospho-L-aspartate => L-Aspartate 4-semialdehyde. L-Aspartate 4-semialdehyde + Orthophosphate + NADP+ <=> 4-Phospho-L-aspartate + NADPH + H+ (R02291, EC 1.2.1.11). Catalysed by aspartate-semialdehyde dehydrogenase: asd (NCTC2676_1_02375).
Step 3: L-Aspartate 4-semialdehyde => (2S,4S)-4-Hydroxy-2,3,4,5-tetrahydrodipicolinate. L-Aspartate 4-semialdehyde + Pyruvate <=> (2S,4S)-4-Hydroxy-2,3,4,5-tetrahydrodipicolinate + H2O (R10147, EC 4.3.3.7). Catalysed by 4-hydroxy-tetrahydrodipicolinate synthase: dapA (NCTC2676_1_00972), yagE (NCTC2676_1_01312).
Step 4: (2S,4S)-4-Hydroxy-2,3,4,5-tetrahydrodipicolinate => 2,3,4,5-Tetrahydrodipicolinate. 2,3,4,5-Tetrahydrodipicolinate + NAD+ + H2O <=> (2S,4S)-4-Hydroxy-2,3,4,5-tetrahydrodipicolinate + NADH + H+ (R04198, EC 1.17.1.8). Catalysed by 4-hydroxy-tetrahydrodipicolinate reductase: dapB (NCTC2676_1_00969). Alternatively: 2,3,4,5-Tetrahydrodipicolinate + NADP+ + H2O <=> (2S,4S)-4-Hydroxy-2,3,4,5-tetrahydrodipicolinate + NADPH + H+ (R04199, EC 1.17.1.8). Catalysed by 4-hydroxy-tetrahydrodipicolinate reductase: dapB.
Step 5: 2,3,4,5-Tetrahydrodipicolinate => N-Succinyl-2-L-amino-6-oxoheptanedioate. Succinyl-CoA + 2,3,4,5-Tetrahydrodipicolinate + H2O <=> CoA + N-Succinyl-2-L-amino-6-oxoheptanedioate (R04365, EC 2.3.1.117). Catalysed by 2,3,4,5-tetrahydropyridine-2,6-dicarboxylate N-succinyltransferase: dapD (NCTC2676_1_02120).
Step 6: N-Succinyl-2-L-amino-6-oxoheptanedioate => N-Succinyl-LL-2,6-diaminoheptanedioate. N-Succinyl-LL-2,6-diaminoheptanedioate + 2-Oxoglutarate <=> N-Succinyl-2-L-amino-6-oxoheptanedioate + L-Glutamate (R04475, EC 2.6.1.17). Catalysed by acetylornithine/N-succinyldiaminopimelate aminotransferase: argD (NCTC2676_1_01014); N-succinyldiaminopimelate aminotransferase: dapC (NCTC2676_1_01697).
Step 7: N-Succinyl-LL-2,6-diaminoheptanedioate => LL-2,6-Diaminoheptanedioate. N-Succinyl-LL-2,6-diaminoheptanedioate + H2O <=> Succinate + LL-2,6-Diaminoheptanedioate (R02734, EC 3.5.1.18). Catalysed by succinyl-diaminopimelate desuccinylase: dapE_2 (NCTC2676_1_02119).
Step 8: LL-2,6-Diaminoheptanedioate <=> meso-2,6-Diaminoheptanedioate (R02735, EC 5.1.1.7). Catalysed by diaminopimelate epimerase: dapF (NCTC2676_1_00984).
Step 9: meso-2,6-Diaminoheptanedioate => L-Lysine. meso-2,6-Diaminoheptanedioate <=> L-Lysine + CO2 (R00451, EC 4.1.1.20). Catalysed by diaminopimelate decarboxylase: lysA (NCTC2676_1_01935).

Reaction sequence 3
Step 1: 5-Phospho-alpha-D-ribose 1-diphosphate => 1-(5-Phospho-D-ribosyl)-ATP. 1-(5-Phospho-D-ribosyl)-ATP + Diphosphate <=> ATP + 5-Phospho-alpha-D-ribose 1-diphosphate (R01071, EC 2.4.2.17). Catalysed by ATP phosphoribosyltransferase: hisG (NCTC2676_1_01254).
Step 2: 1-(5-Phospho-D-ribosyl)-ATP => Phosphoribosyl-AMP. 1-(5-Phospho-D-ribosyl)-ATP + H2O <=> Phosphoribosyl-AMP + Diphosphate (R04035, EC 3.6.1.31). Catalysed by phosphoribosyl-ATP pyrophosphohydrolase: hisE (NCTC2676_1_01253).
Step 3: Phosphoribosyl-AMP => 5-(5-Phospho-D-ribosylaminoformimino)-1-(5-phosphoribosyl)-imidazole-4-carboxamide. Phosphoribosyl-AMP + H2O <=> 5-(5-Phospho-D-ribosylaminoformimino)-1-(5-phosphoribosyl)-imidazole-4-carboxamide (R04037, EC 3.5.4.19). Catalysed by phosphoribosyl-AMP cyclohydrolase: NCTC2676_1_01257.
Step 4: 5-(5-Phospho-D-ribosylaminoformimino)-1-(5-phosphoribosyl)-imidazole-4-carboxamide <=> N-(5'-Phospho-D-1'-ribulosylformimino)-5-amino-1-(5''-phospho-D-ribosyl)-4-imidazolecarboxamide (R04640, EC 5.3.1.16). Catalysed by phosphoribosyl isomerase A: priA_1 (NCTC2676_1_00994).
Step 5: N-(5'-Phospho-D-1'-ribulosylformimino)-5-amino-1-(5''-phospho-D-ribosyl)-4-imidazolecarboxamide => D-erythro-1-(Imidazol-4-yl)glycerol 3-phosphate. N-(5'-Phospho-D-1'-ribulosylformimino)-5-amino-1-(5''-phospho-D-ribosyl)-4-imidazolecarboxamide + L-Glutamine <=> D-erythro-1-(Imidazol-4-yl)glycerol 3-phosphate + 1-(5'-Phosphoribosyl)-5-amino-4-imidazolecarboxamide + L-Glutamate (R04558, EC 4.3.2.10). Catalysed by imidazole glycerol-phosphate synthase subunit HisF: hisF (NCTC2676_1_01255); imidazole glycerol-phosphate synthase subunit HisH: hisH (NCTC2676_1_00992).
Step 6: D-erythro-1-(Imidazol-4-yl)glycerol 3-phosphate => 3-(Imidazol-4-yl)-2-oxopropyl phosphate. D-erythro-1-(Imidazol-4-yl)glycerol 3-phosphate <=> 3-(Imidazol-4-yl)-2-oxopropyl phosphate + H2O (R03457, EC 4.2.1.19). Catalysed by imidazoleglycerol-phosphate dehydratase: hisB (NCTC2676_1_00991).
Step 7: 3-(Imidazol-4-yl)-2-oxopropyl phosphate => L-Histidinol phosphate. L-Histidinol phosphate + 2-Oxoglutarate <=> 3-(Imidazol-4-yl)-2-oxopropyl phosphate + L-Glutamate (R03243, EC 2.6.1.9). Catalysed by histidinol-phosphate aminotransferase: hisC (NCTC2676_1_00990), pat (NCTC2676_1_02890).
Step 8: L-Histidinol phosphate => L-Histidinol. L-Histidinol phosphate + H2O <=> L-Histidinol + Orthophosphate (R03013, EC 3.1.3.15). Catalysed by histidinol-phosphatase: hisN (NCTC2676_1_01974).
Step 9: L-Histidinol => L-Histidinal. L-Histidinol + NAD+ <=> L-Histidinal + NADH + H+ (R03012, EC 1.1.1.23). Catalysed by histidinol dehydrogenase: hisD (NCTC2676_1_01101).
Step 10: L-Histidinal => L-Histidine. L-Histidinal + H2O + NAD+ <=> L-Histidine + NADH + H+ (R01163, EC 1.1.1.23). Catalysed by histidinol dehydrogenase: hisD.

Reaction sequence 4 (genes listed for only part of it)
Step 1: Phosphoenolpyruvate + D-Erythrose 4-phosphate => 2-Dehydro-3-deoxy-D-arabino-heptonate 7-phosphate. Phosphoenolpyruvate + D-Erythrose 4-phosphate + H2O <=> 2-Dehydro-3-deoxy-D-arabino-heptonate 7-phosphate + Orthophosphate (R01826, EC 2.5.1.54). Catalysed by 3-deoxy-7-phosphoheptulonate synthase: aroH (NCTC2676_1_01070).
Step 2: 2-Dehydro-3-deoxy-D-arabino-heptonate 7-phosphate => 3-Dehydroquinate. 2-Dehydro-3-deoxy-D-arabino-heptonate 7-phosphate <=> 3-Dehydroquinate + Orthophosphate (R03083, EC 4.2.3.4). Catalysed by 3-dehydroquinate synthase: aroB (NCTC2676_1_01469).
Step 3: 3-Dehydroquinate => 3-Dehydroshikimate. 3-Dehydroquinate <=> 3-Dehydroshikimate + H2O (R03084, EC 4.2.1.10). Catalysed by 3-dehydroquinate dehydratase II: aroQ (NCTC2676_1_02578).
Step 4: 3-Dehydroshikimate => Shikimate. Reaction R02413.
Step 5: Shikimate => Shikimate 3-phosphate. ATP + Shikimate <=> ADP + Shikimate 3-phosphate (R02412, EC 2.7.1.71). Catalysed by shikimate kinase: aroK (NCTC2676_1_01470).
Step 6: Shikimate 3-phosphate => 5-O-(1-Carboxyvinyl)-3-phosphoshikimate. Phosphoenolpyruvate + Shikimate 3-phosphate <=> Orthophosphate + 5-O-(1-Carboxyvinyl)-3-phosphoshikimate (R03460, EC 2.5.1.19). Catalysed by 3-phosphoshikimate 1-carboxyvinyltransferase: aroA (NCTC2676_1_01971).
Step 7: 5-O-(1-Carboxyvinyl)-3-phosphoshikimate => Chorismate. 5-O-(1-Carboxyvinyl)-3-phosphoshikimate <=> Chorismate + Orthophosphate (R01714, EC 4.2.3.5). Catalysed by chorismate synthase: aroC (NCTC2676_1_01471).

Reaction sequence 5
Step 1: Glycerone phosphate <=> D-Glyceraldehyde 3-phosphate. D-Glyceraldehyde 3-phosphate <=> Glycerone phosphate (R01015, EC 5.3.1.1). Catalysed by triosephosphate isomerase (TIM): tpiA_2 (NCTC2676_1_01303).
Step 2: D-Glyceraldehyde 3-phosphate <=> 3-Phospho-D-glyceroyl phosphate. D-Glyceraldehyde 3-phosphate + Orthophosphate + NAD+ <=> 3-Phospho-D-glyceroyl phosphate + NADH + H+ (R01061, EC 1.2.1.12). Catalysed by glyceraldehyde 3-phosphate dehydrogenase (phosphorylating): gapA (NCTC2676_1_01301), gap (NCTC2676_1_01613).
Step 3: 3-Phospho-D-glyceroyl phosphate <=> 3-Phospho-D-glycerate. ATP + 3-Phospho-D-glycerate <=> ADP + 3-Phospho-D-glyceroyl phosphate (R01512, EC 2.7.2.3). Catalysed by phosphoglycerate kinase: pgk (NCTC2676_1_01302).
Step 4: 3-Phospho-D-glycerate <=> 2-Phospho-D-glycerate. 2-Phospho-D-glycerate <=> 3-Phospho-D-glycerate (R01518, EC 5.4.2.11). Catalysed by 2,3-bisphosphoglycerate-dependent phosphoglycerate mutase: gpmA (NCTC2676_1_00444).
Step 5: 2-Phospho-D-glycerate <=> Phosphoenolpyruvate. 2-Phospho-D-glycerate <=> Phosphoenolpyruvate + H2O (R00658, EC 4.2.1.11). Catalysed by enolase 1/2/3: eno (NCTC2676_1_00732).
Step 6: Phosphoenolpyruvate => Pyruvate. ATP + Pyruvate <=> ADP + Phosphoenolpyruvate (R00200, EC 2.7.1.40). Catalysed by pyruvate kinase: pyk (NCTC2676_1_01267).

Reaction sequence 6
Step 1: L-Aspartate => 4-Phospho-L-aspartate. Reaction R00480 (lysC), as in step 1 of reaction sequence 2.
Step 2: 4-Phospho-L-aspartate => L-Aspartate 4-semialdehyde. Reaction R02291 (asd), as in step 2 of reaction sequence 2.
Step 3: L-Aspartate 4-semialdehyde => L-Homoserine. L-Homoserine + NAD+ <=> L-Aspartate 4-semialdehyde + NADH + H+ (R01773, EC 1.1.1.3). Catalysed by homoserine dehydrogenase: hom (NCTC2676_1_01934). Alternatively: L-Homoserine + NADP+ <=> L-Aspartate 4-semialdehyde + NADPH + H+ (R01775, EC 1.1.1.3). Catalysed by homoserine dehydrogenase: hom.
Step 4: L-Homoserine => O-Phospho-L-homoserine. ATP + L-Homoserine <=> ADP + O-Phospho-L-homoserine (R01771, EC 2.7.1.39). Catalysed by homoserine kinase: thrB (NCTC2676_1_01932).
Step 5: O-Phospho-L-homoserine => L-Threonine. O-Phospho-L-homoserine + H2O <=> L-Threonine + Orthophosphate (R01466, EC 4.2.3.1). Catalysed by threonine synthase: thrC (NCTC2676_1_01933).

Reaction sequence 7
Step 1: L-Glutamate => N-Acetyl-L-glutamate. Acetyl-CoA + L-Glutamate <=> CoA + N-Acetyl-L-glutamate (R00259, EC 2.3.1.1). Catalysed by amino-acid N-acetyltransferase: argA (NCTC2676_1_00113); glutamate N-acetyltransferase / amino-acid N-acetyltransferase: argJ (NCTC2676_1_01012).
Step 2: N-Acetyl-L-glutamate => N-Acetyl-L-glutamate 5-phosphate. ATP + N-Acetyl-L-glutamate <=> ADP + N-Acetyl-L-glutamate 5-phosphate (R02649, EC 2.7.2.8). Catalysed by acetylglutamate kinase: argB (NCTC2676_1_01013).
Step 3: N-Acetyl-L-glutamate 5-phosphate => N-Acetyl-L-glutamate 5-semialdehyde. N-Acetyl-L-glutamate 5-semialdehyde + Orthophosphate + NADP+ <=> N-Acetyl-L-glutamate 5-phosphate + NADPH + H+ (R03443, EC 1.2.1.38). Catalysed by N-acetyl-gamma-glutamyl-phosphate reductase: argC (NCTC2676_1_01011).
Step 4: N-Acetyl-L-glutamate 5-semialdehyde => N-Acetylornithine. N-Acetylornithine + 2-Oxoglutarate <=> N-Acetyl-L-glutamate 5-semialdehyde + L-Glutamate (R02283, EC 2.6.1.11). Catalysed by acetylornithine/N-succinyldiaminopimelate aminotransferase: argD.
Step 5: N-Acetylornithine => L-Ornithine. N-Acetylornithine + L-Glutamate <=> L-Ornithine + N-Acetyl-L-glutamate (R02282, EC 2.3.1.35). Catalysed by glutamate N-acetyltransferase / amino-acid N-acetyltransferase: argJ.

Reaction sequence 8
Step 1: D-Fructose 6-phosphate + D-Glyceraldehyde 3-phosphate <=> D-Erythrose 4-phosphate + D-Xylulose 5-phosphate (R01067, EC 2.2.1.1). Catalysed by transketolase: tkt (NCTC2676_1_01310).
Step 2: D-Erythrose 4-phosphate + D-Fructose 6-phosphate <=> Sedoheptulose 7-phosphate + D-Glyceraldehyde 3-phosphate. Sedoheptulose 7-phosphate + D-Glyceraldehyde 3-phosphate <=> D-Erythrose 4-phosphate + D-Fructose 6-phosphate (R08575, EC 2.2.1.2). Catalysed by transaldolase: tal (NCTC2676_1_01309).
Step 3: Sedoheptulose 7-phosphate + D-Glyceraldehyde 3-phosphate <=> D-Ribose 5-phosphate + D-Xylulose 5-phosphate (R01641, EC 2.2.1.1). Catalysed by transketolase: tkt.
Step 4: D-Xylulose 5-phosphate <=> D-Ribulose 5-phosphate. D-Ribulose 5-phosphate <=> D-Xylulose 5-phosphate (R01529, EC 5.1.3.1). Catalysed by ribulose-phosphate 3-epimerase: rpe (NCTC2676_1_01482).
Step 5: D-Ribulose 5-phosphate <=> D-Ribose 5-phosphate. D-Ribose 5-phosphate <=> D-Ribulose 5-phosphate (R01056, EC 5.3.1.6). Catalysed by ribose 5-phosphate isomerase B: rpiB_1 (NCTC2676_1_00195), rpiB_2 (NCTC2676_1_01621).

Reaction sequence 9
Step 1: 3-Phospho-D-glycerate <=> 3-Phosphonooxypyruvate. 3-Phospho-D-glycerate + NAD+ <=> 3-Phosphonooxypyruvate + NADH + H+ (R01513, EC 1.1.1.95). Catalysed by D-3-phosphoglycerate dehydrogenase / 2-oxoglutarate reductase: serA (NCTC2676_1_01778).
Step 2: 3-Phosphonooxypyruvate <=> O-Phospho-L-serine. O-Phospho-L-serine + 2-Oxoglutarate <=> 3-Phosphonooxypyruvate + L-Glutamate (R04173, EC 2.6.1.52). Catalysed by phosphoserine aminotransferase: serC (NCTC2676_1_00507).
Step 3: O-Phospho-L-serine => L-Serine. O-Phospho-L-serine + H2O <=> L-Serine + Orthophosphate (R00582, EC 3.1.3.3). Catalysed by phosphoserine phosphatase: serB (NCTC2676_1_01332).

Reaction sequence 10
Step 1: Oxaloacetate + Acetyl-CoA => Citrate. Citrate + CoA <=> Acetyl-CoA + H2O + Oxaloacetate (R00351, EC 2.3.3.1, 2.3.3.5). Catalysed by citrate synthase: gltA2 (NCTC2676_1_02124); 2-methylcitrate synthase: gltA (NCTC2676_1_01042).
Step 2: Citrate => Isocitrate. Citrate <=> cis-Aconitate + H2O (R01325, EC 4.2.1.3). Catalysed by aconitate hydratase: acnA (NCTC2676_1_00552). Then: Isocitrate <=> cis-Aconitate + H2O (R01900, EC 4.2.1.3). Catalysed by aconitate hydratase: acnA. Alternatively: Citrate <=> Isocitrate (R01324, EC 4.2.1.3). Catalysed by aconitate hydratase: acnA.
Step 3: Isocitrate => 2-Oxoglutarate. Isocitrate + NADP+ <=> Oxalosuccinate + NADPH + H+ (R01899, EC 1.1.1.42). Catalysed by isocitrate dehydrogenase: icd (NCTC2676_1_00695). Then: Oxalosuccinate <=> 2-Oxoglutarate + CO2 (R00268, EC 1.1.1.42). Catalysed by isocitrate dehydrogenase: icd. Alternatively: Isocitrate + NADP+ <=> 2-Oxoglutarate + CO2 + NADPH + H+ (R00267, EC 1.1.1.42). Catalysed by isocitrate dehydrogenase: icd.

Reaction sequence 11
Step 1: L-Glutamate => L-Glutamyl 5-phosphate. ATP + L-Glutamate <=> ADP + L-Glutamyl 5-phosphate (R00239, EC 2.7.2.11). Catalysed by glutamate 5-kinase: proB (NCTC2676_1_01156).
Step 2: L-Glutamyl 5-phosphate => L-Glutamate 5-semialdehyde. L-Glutamate 5-semialdehyde + Orthophosphate + NADP+ <=> L-Glutamyl 5-phosphate + NADPH + H+ (R03313, EC 1.2.1.41). Catalysed by glutamate-5-semialdehyde dehydrogenase: proA (NCTC2676_1_01157).
Step 3: L-Glutamate 5-semialdehyde => (S)-1-Pyrroline-5-carboxylate. L-Glutamate 5-semialdehyde <=> (S)-1-Pyrroline-5-carboxylate + H2O (R03314). Non-enzymatic.
Step 4: (S)-1-Pyrroline-5-carboxylate => L-Proline. L-Proline + NADP+ <=> (S)-1-Pyrroline-5-carboxylate + NADPH + H+ (R01251, EC 1.5.1.2). Catalysed by pyrroline-5-carboxylate reductase: proC (NCTC2676_1_02553).

Reaction sequence 12
Step 1: Carbamoyl phosphate + L-Ornithine => L-Citrulline. Carbamoyl phosphate + L-Ornithine <=> Orthophosphate + L-Citrulline (R01398, EC 2.1.3.3). Catalysed by ornithine carbamoyltransferase: argF (NCTC2676_1_01015).
Step 2: L-Citrulline + L-Aspartate => N-(L-Arginino)succinate. ATP + L-Citrulline + L-Aspartate <=> AMP + Diphosphate + N-(L-Arginino)succinate (R01954, EC 6.3.4.5). Catalysed by argininosuccinate synthase: argG (NCTC2676_1_01017).
Step 3: N-(L-Arginino)succinate => L-Arginine + Fumarate. N-(L-Arginino)succinate <=> Fumarate + L-Arginine (R01086, EC 4.3.2.1). Catalysed by argininosuccinate lyase: argH (NCTC2676_1_01018).

Reaction sequence 13
Step 1: L-Serine => O-Acetyl-L-serine. L-Serine + Acetyl-CoA <=> O-Acetyl-L-serine + CoA (R00586, EC 2.3.1.30). Catalysed by serine O-acetyltransferase: cysE (NCTC2676_1_01647).
Step 2: O-Acetyl-L-serine + Hydrogen sulfide => L-Cysteine. O-Acetyl-L-serine + Hydrogen sulfide <=> L-Cysteine + Acetate (R00897, EC 2.5.1.47). Catalysed by cysteine synthase: cysK1 (NCTC2676_1_01646), cysK (NCTC2676_1_01950).

Reaction sequence 14 (genes listed for only part of it)
Step 1: L-Aspartate => 4-Phospho-L-aspartate. Reaction R00480 (lysC), as in step 1 of reaction sequence 2.
Step 2: 4-Phospho-L-aspartate => L-Aspartate 4-semialdehyde. Reaction R02291 (asd), as in step 2 of reaction sequence 2.
Step 3: L-Aspartate 4-semialdehyde => L-Homoserine. Reaction R01773 (hom), as in step 3 of reaction sequence 6. Alternatively: Reaction R01775 (hom), as in step 3 of reaction sequence 6.
Step 4: L-Homoserine => O-Succinyl-L-homoserine. Succinyl-CoA + L-Homoserine <=> CoA + O-Succinyl-L-homoserine (R01777, EC 2.3.1.46). Catalysed by homoserine O-acetyltransferase/O-succinyltransferase: metX (NCTC2676_1_00885).
Step 5: O-Succinyl-L-homoserine => L-Cystathionine. O-Succinyl-L-homoserine + L-Cysteine <=> L-Cystathionine + Succinate (R03260, EC 2.5.1.48). Catalysed by cystathionine gamma-synthase: metB_1 (NCTC2676_1_00441), metB_2 (NCTC2676_1_02400).
Step 6: From the product of step 3: L-Homoserine => O-Phospho-L-homoserine. Reaction R01771 (thrB), as in step 4 of reaction sequence 6.
Step 7: O-Phospho-L-homoserine => L-Cystathionine. Reaction R13363.
Step 8: L-Cystathionine => L-Homocysteine. Reaction R01286.
Step 9: L-Homocysteine => L-Methionine. 5-Methyltetrahydropteroyltri-L-glutamate + L-Homocysteine <=> Tetrahydropteroyltri-L-glutamate + L-Methionine (R04405, EC 2.1.1.14). Catalysed by 5-methyltetrahydropteroyltriglutamate--homocysteine methyltransferase: NCTC2676_1_02258.

Reaction sequence 15
Step 1: Chorismate => Anthranilate. Chorismate + Ammonia <=> Anthranilate + Pyruvate + H2O (R00985, EC 4.1.3.27). Catalysed by anthranilate synthase component I: trpE (NCTC2676_1_01258). Alternatively: Chorismate + L-Glutamine <=> Anthranilate + Pyruvate + L-Glutamate (R00986, EC 4.1.3.27). Catalysed by anthranilate synthase component I: trpE.
Step 2: Anthranilate => N-(5-Phospho-D-ribosyl)anthranilate. N-(5-Phospho-D-ribosyl)anthranilate + Diphosphate <=> Anthranilate + 5-Phospho-alpha-D-ribose 1-diphosphate (R01073, EC 2.4.2.18). Catalysed by anthranilate phosphoribosyltransferase: trpD (NCTC2676_1_01406).
Step 3: N-(5-Phospho-D-ribosyl)anthranilate <=> 1-(2-Carboxyphenylamino)-1-deoxy-D-ribulose 5-phosphate (R03509, EC 5.3.1.24). Catalysed by phosphoribosyl isomerase A: priA_1.
Step 4: 1-(2-Carboxyphenylamino)-1-deoxy-D-ribulose 5-phosphate => Indoleglycerol phosphate. 1-(2-Carboxyphenylamino)-1-deoxy-D-ribulose 5-phosphate <=> Indoleglycerol phosphate + CO2 + H2O (R03508, EC 4.1.1.48). Catalysed by indole-3-glycerol phosphate synthase: trpC (NCTC2676_1_01261).
Step 5: Indoleglycerol phosphate => L-Tryptophan. L-Serine + Indoleglycerol phosphate <=> L-Tryptophan + D-Glyceraldehyde 3-phosphate + H2O (R02722, EC 4.2.1.20). Catalysed by tryptophan synthase alpha chain: trpA (NCTC2676_1_01263); tryptophan synthase beta chain: trpB (NCTC2676_1_01262).

Reaction sequence 16
Step 1: Chorismate <=> Prephenate (R01715, EC 5.4.99.5). Catalysed by chorismate mutase: tyrA (NCTC2676_1_02055).
Step 2: Prephenate => Phenylpyruvate. Prephenate <=> Phenylpyruvate + H2O + CO2 (R01373, EC 4.2.1.51). Catalysed by prephenate dehydratase: pheA (NCTC2676_1_00086).
Step 3: Phenylpyruvate => L-Phenylalanine. L-Phenylalanine + 2-Oxoglutarate <=> Phenylpyruvate + L-Glutamate (R00694, EC 2.6.1.1, 2.6.1.9). Catalysed by aspartate aminotransferase: aspC_1 (NCTC2676_1_00952), NCTC2676_1_02351; histidinol-phosphate aminotransferase: hisC, pat.

Reaction sequence 17
Step 1: Chorismate => Prephenate. Reaction R01715 (tyrA), as in step 1 of reaction sequence 16.
Step 2: Prephenate => 3-(4-Hydroxyphenyl)pyruvate. Prephenate + NAD+ <=> 3-(4-Hydroxyphenyl)pyruvate + CO2 + NADH + H+ (R01728, EC 1.3.1.12). Catalysed by prephenate dehydrogenase: tyrC (NCTC2676_1_01054).
Step 3: 3-(4-Hydroxyphenyl)pyruvate => L-Tyrosine. L-Tyrosine + 2-Oxoglutarate <=> 3-(4-Hydroxyphenyl)pyruvate + L-Glutamate (R00734, EC 2.6.1.1, 2.6.1.9). Catalysed by aspartate aminotransferase: aspC_1, NCTC2676_1_02351; histidinol-phosphate aminotransferase: hisC, pat.

Reaction sequence 18 (genes listed for only part of it)
Step 1: Pyruvate => (R)-2-Methylmalate. Reaction R07399.
Step 2: (R)-2-Methylmalate => 2-Methylmaleate. (R)-2-Methylmalate <=> 2-Methylmaleate + H2O (R03896, EC 4.2.1.35). Catalysed by 3-isopropylmalate/(R)-2-methylmalate dehydratase large subunit: leuC (NCTC2676_1_01754); 3-isopropylmalate/(R)-2-methylmalate dehydratase small subunit: leuD (NCTC2676_1_01753).
Step 3: 2-Methylmaleate => D-erythro-3-Methylmalate. 2-Methylmaleate + H2O <=> D-erythro-3-Methylmalate (R03898, EC 4.2.1.35). Catalysed by 3-isopropylmalate/(R)-2-methylmalate dehydratase large subunit: leuC; 3-isopropylmalate/(R)-2-methylmalate dehydratase small subunit: leuD.
Step 4: D-erythro-3-Methylmalate => 2-Oxobutanoate. 2-Oxobutanoate + CO2 + NADH + H+ <=> D-erythro-3-Methylmalate + NAD+ (R00994, EC 1.1.1.85). Catalysed by 3-isopropylmalate dehydrogenase: leuB (NCTC2676_1_01771).

Reaction sequence 19 (genes listed for only part of it)
Step 1: D-Ribulose 5-phosphate + Formaldehyde <=> D-arabino-Hex-3-ulose 6-phosphate. Reaction R05338.
Step 2: D-arabino-Hex-3-ulose 6-phosphate <=> D-Fructose 6-phosphate. Reaction R05339.
Step 3: D-Fructose 6-phosphate <=> D-Fructose 1,6-bisphosphate. ATP + D-Fructose 6-phosphate <=> ADP + D-Fructose 1,6-bisphosphate (R00756, EC 2.7.1.11). Catalysed by ATP-dependent phosphofructokinase / diphosphate-dependent phosphofructokinase: pfp (NCTC2676_1_02360).
Step 4: D-Fructose 1,6-bisphosphate <=> D-Glyceraldehyde 3-phosphate. D-Fructose 1,6-bisphosphate <=> Glycerone phosphate + D-Glyceraldehyde 3-phosphate (R01068, EC 4.1.2.13). Catalysed by fructose-bisphosphate aldolase, class II: fba_1 (NCTC2676_1_00190), fba_2 (NCTC2676_1_00286).

Further reactions
* L-Threonine => 2-Oxobutanoate. L-Threonine <=> 2-Oxobutanoate + Ammonia (R00996, EC 4.3.1.19). Catalysed by threonine dehydratase: tdcB (NCTC2676_1_00752).
* L-Methionine => S-Adenosyl-L-methionine. Orthophosphate + Diphosphate + S-Adenosyl-L-methionine <=> ATP + L-Methionine + H2O (R00177, EC 2.5.1.6). Catalysed by S-adenosylmethionine synthetase: metK (NCTC2676_1_01454).
* L-Arogenate => L-Phenylalanine. L-Arogenate <=> L-Phenylalanine + H2O + CO2 (R00691, EC 4.2.1.51). Catalysed by prephenate dehydratase: pheA.
* L-Serine + L-Homocysteine => L-Cystathionine. L-Serine + L-Homocysteine <=> L-Cystathionine + H2O (R01290, EC 4.2.1.22). Catalysed by cystathionine beta-synthase: cbs (NCTC2676_1_02401).
* D-Ribose 5-phosphate => 5-Phospho-alpha-D-ribose 1-diphosphate. ATP + D-Ribose 5-phosphate <=> AMP + 5-Phospho-alpha-D-ribose 1-diphosphate (R01049, EC 2.7.6.1). Catalysed by ribose-phosphate pyrophosphokinase: prs (NCTC2676_1_00806).
* Pyruvate => Oxaloacetate. ATP + Pyruvate + HCO3- <=> ADP + Orthophosphate + Oxaloacetate (R00344, EC 6.4.1.1). Catalysed by pyruvate carboxylase: accA1_2 (NCTC2676_1_01064).
* 3-Methyl-2-oxobutanoic acid => alpha-Isopropylmalate. alpha-Isopropylmalate + CoA <=> Acetyl-CoA + 3-Methyl-2-oxobutanoic acid + H2O (R01213, EC 2.3.3.13). Catalysed by 2-isopropylmalate synthase: leuA (NCTC2676_1_01423).
* alpha-Isopropylmalate => (2R,3S)-3-Isopropylmalate. (2R,3S)-3-Isopropylmalate <=> alpha-Isopropylmalate (R10170, EC 4.2.1.33). Catalysed by 3-isopropylmalate/(R)-2-methylmalate dehydratase large subunit: leuC; 3-isopropylmalate/(R)-2-methylmalate dehydratase small subunit: leuD.
* (2R,3S)-3-Isopropylmalate => 4-Methyl-2-oxopentanoate. (2R,3S)-3-Isopropylmalate + NAD+ <=> 4-Methyl-2-oxopentanoate + CO2 + NADH + H+ (R10052, EC 1.1.1.85). Catalysed by 3-isopropylmalate dehydrogenase: leuB.
* L-Aspartate <=> Oxaloacetate. L-Aspartate + 2-Oxoglutarate <=> Oxaloacetate + L-Glutamate (R00355, EC 2.6.1.1). Catalysed by aspartate aminotransferase: aspC_1, NCTC2676_1_02351.
* L-Glutamate => L-Glutamine. ATP + L-Glutamate + Ammonia <=> ADP + Orthophosphate + L-Glutamine (R00253, EC 6.3.1.2). Catalysed by glutamine synthetase: glnA_1 (NCTC2676_1_00567), glnA_2 (NCTC2676_1_01107), glnA1 (NCTC2676_1_01109).
* L-Glutamine => L-Glutamate. 2 L-Glutamate + NADP+ <=> L-Glutamine + 2-Oxoglutarate + NADPH + H+ (R00114, EC 1.4.1.13). Catalysed by glutamate synthase (NADPH) large chain: gltB (NCTC2676_1_01265); glutamate synthase (NADPH) small chain: gltD (NCTC2676_1_01266).
* L-Threonine <=> Glycine. L-Threonine <=> Glycine + Acetaldehyde (R00751, EC 4.1.2.48). Catalysed by threonine aldolase: ltaE (NCTC2676_1_01500).
* Glycine <=> L-Serine. 5,10-Methylenetetrahydrofolate + Glycine + H2O <=> Tetrahydrofolate + L-Serine (R00945, EC 2.1.2.1). Catalysed by glycine hydroxymethyltransferase: glyA1 (NCTC2676_1_00705).
* L-Serine => Pyruvate. L-Serine <=> Pyruvate + Ammonia (R00220, EC 4.3.1.17, 4.3.1.19). Catalysed by L-serine dehydratase: sdaA (NCTC2676_1_03012); threonine dehydratase: tdcB.
* 2-Oxoglutarate <=> L-Glutamate. L-Alanine + 2-Oxoglutarate <=> Pyruvate + L-Glutamate (R00258, EC 2.6.1.2). Catalysed by alanine-synthesizing transaminase: aspC_2 (NCTC2676_1_02166).
* (S)-1-Pyrroline-5-carboxylate => L-Proline. L-Proline + NAD+ <=> (S)-1-Pyrroline-5-carboxylate + NADH + H+ (R01248, EC 1.5.1.2). Catalysed by pyrroline-5-carboxylate reductase: proC.
* O-Phospho-L-serine => L-Cysteine. O-Phospho-L-serine + Hydrogen sulfide <=> L-Cysteine + Orthophosphate (R07274, EC 2.5.1.47). Catalysed by cysteine synthase: cysK1, cysK.
* L-Histidinol => L-Histidine. L-Histidinol + 2 NAD+ + H2O <=> L-Histidine + 2 NADH + 2 H+ (R01158, EC 1.1.1.23). Catalysed by histidinol dehydrogenase: hisD.
* L-Leucine <=> 4-Methyl-2-oxopentanoate. L-Leucine + 2-Oxoglutarate <=> 4-Methyl-2-oxopentanoate + L-Glutamate (R01090, EC 2.6.1.42). Catalysed by branched-chain amino acid aminotransferase: ilvE.

Name of this pathway: Biosynthesis of amino acids - Arthrobacter agilis
KEGG pathway aagi01230
Class: Pathway map

This map presents a modular architecture of the biosynthesis pathways of twenty amino acids, which may be viewed as consisting of the core part and its extensions. The core part is the KEGG module for conversion of three-carbon compounds from glyceraldehyde-3P to pyruvate, together with the pathways around serine and glycine. This KEGG module is the most conserved one in the KEGG MODULE database and is found in almost all the completely sequenced genomes. The extensions are the pathways containing the reaction modules RM001, RM033, RM032, and RM002 for biosynthesis of branched-chain amino acids (left) and basic amino acids (bottom), and the pathways for biosynthesis of histidine and aromatic amino acids (top right). It is interesting to note that the so-called essential amino acids that cannot be synthesized in human and other organisms generally appear in these extensions. Furthermore, the bottom extension of basic amino acids appears to be most divergent containing multiple pathways for lysine biosynthesis and multiple gene sets for arginine biosynthesis.

Modules complete in this genome
* Valine/isoleucine biosynthesis, pyruvate => valine / 2-oxobutanoate => isoleucine (M00019)
* Serine biosynthesis, glycerate-3P => serine (M00020)
* Cysteine biosynthesis, serine => cysteine (M00021)
* Shikimate pathway, phosphoenolpyruvate + erythrose-4P => chorismate (M00022)
* Histidine biosynthesis, PRPP => histidine (M00026)
* Ornithine biosynthesis, glutamate => ornithine (M00028)
* Citrate cycle, first carbon oxidation, oxaloacetate => 2-oxoglutarate (M00010)
* Glycolysis, core module involving three-carbon compounds (M00002)
* PRPP biosynthesis, ribose-5P => PRPP (M00005)
* Pentose phosphate pathway, non-oxidative phase, fructose-6P => ribose-5P (M00007)
* Proline biosynthesis, glutamate => proline (M00015)
* Lysine biosynthesis, succinyl-DAP pathway, aspartate => lysine (M00016)
* Threonine biosynthesis, aspartate => homoserine => threonine (M00018)
* Isoleucine biosynthesis, threonine => 2-oxobutanoate => isoleucine (M00570)
* Leucine biosynthesis, 2-oxoisovalerate => 2-oxoisocaproate (M00432)
* Arginine biosynthesis, ornithine => arginine (M00844)
